A KEGG organism pathway
Organism: Prochlorococcus marinus MIT 9215 (Prokaryotes > Bacteria > Cyanobacteriota > Prochlorococcus)
Projected from a reference pathway through KEGG orthologs, so not all of it need apply to this organism.

Interactions and regulation (reference wiring, genes placed by orthology)
  beta-Lactam antibiotics inhibits mrcB, P9215_00481 [mrdA] and ftsI.

Genes
  mrcB (P9215_05061): putative penicillin binding protein [K05366; EC 2.4.99.28, 3.4.16.4]
  P9215_00481: Putative penicillin-binding protein [K05515; EC 3.4.16.4]
  ftsI (P9215_05991): putative peptidoglycan synthetase (pbp transpeptidase domain) [K03587; EC 3.4.16.4]

The pathway described above: beta-Lactam resistance - Prochlorococcus marinus MIT 9215
KEGG pathway pmh01501
Class: Human Diseases > Drug resistance: antimicrobial
